A KEGG organism pathway
Organism: Bacillus sp. RZ2MS9 (Prokaryotes > Bacteria > Bacilli > Bacillus)
Projected from a reference pathway through KEGG orthologs, so not all of it need apply to this organism.
Only part of this genome's gene assignments is listed here.

Reaction sequence 1 (genes listed for only part of it)
(1) L-Aspartate => Iminoaspartate. Reaction R00481 or R07410 or R07407.
(2) Iminoaspartate => Quinolinate. Quinolinate + 2 H2O + Orthophosphate <=> Iminoaspartate + Glycerone phosphate (R04292, EC 2.5.1.72). Catalysed by quinolinate synthase: nadA (BHV55_22190).
(3) Quinolinate => Nicotinate D-ribonucleotide. Reaction R03348.
(4) Nicotinate D-ribonucleotide <=> Deamino-NAD+. ATP + Nicotinate D-ribonucleotide <=> Diphosphate + Deamino-NAD+ (R03005, EC 2.7.7.18). Catalysed by nicotinate-nucleotide adenylyltransferase: nadD (BHV55_21715).
(5) Deamino-NAD+ => NAD+. ATP + Deamino-NAD+ + Ammonia <=> AMP + Diphosphate + NAD+ (R00189, EC 6.3.1.5). Catalysed by NAD+ synthase: nadE (BHV55_10065).

Further reactions
* Nicotinate D-ribonucleoside <=> Nicotinate. Nicotinate D-ribonucleoside + Orthophosphate <=> Nicotinate + alpha-D-Ribose 1-phosphate + H+ (R02295, EC 2.4.2.1). Catalysed by purine-nucleoside phosphorylase: deoD (BHV55_07725).
* Nicotinamide D-ribonucleotide <=> NAD+. ATP + Nicotinamide D-ribonucleotide <=> Diphosphate + NAD+ (R00137, EC 2.7.7.18). Catalysed by nicotinate-nucleotide adenylyltransferase: nadD.
* Nicotinamide-beta-riboside <=> Nicotinamide. Nicotinamide-beta-riboside + Orthophosphate <=> Nicotinamide + alpha-D-Ribose 1-phosphate (R02294, EC 2.4.2.1). Catalysed by purine-nucleoside phosphorylase: deoD.

This pathway is Nicotinate and nicotinamide metabolism - Bacillus sp. RZ2MS9.
KEGG pathway bacr00760
Class: Metabolism > Metabolism of cofactors and vitamins
